# Toluene degradation - Escherichia coli O7:K1 IAI39 (ExPEC)
KEGG pathway ect00623
Organism: Escherichia coli O7:K1 IAI39 (ExPEC) (Prokaryotes > Bacteria > Enterobacteria > Escherichia)
Projected from a reference pathway through KEGG orthologs, so not all of it need apply to this organism.
Class: Metabolism > Xenobiotics biodegradation and metabolism

## Reactions
3-Chloro-2-methyldienelactone => 3-Chloro-2-methylmaleylacetate. 3-Chloro-2-methyldienelactone + H2O <=> 3-Chloro-2-methylmaleylacetate (R09220, EC 3.1.1.45). Catalysed by carboxymethylenebutenolidase: ysgA (ECIAI39_3172).
2-Chloro-5-methyl-cis-dienelactone => 2-Chloro-5-methylmaleylacetate. 2-Chloro-5-methyl-cis-dienelactone + H2O <=> 2-Chloro-5-methylmaleylacetate (R09222, EC 3.1.1.45). Catalysed by carboxymethylenebutenolidase: ysgA.

## Compounds on the reference map, across all species
Succinyl-CoA; 4-Hydroxybenzoate; Benzoate; 3,4-Dihydroxybenzoate; Benzaldehyde; Benzoyl-CoA; Benzyl alcohol; 3-Hydroxybenzoate; 4-Hydroxybenzaldehyde; Toluene; 3-Cresol; 4-Cresol; o-Cresol; 4-Sulfobenzoate; 2,3-Dihydroxytoluene; 3-Hydroxybenzaldehyde; 3-Hydroxybenzyl alcohol; 3-Methyl-cis,cis-hexadienedioate; 3-Methylmuconolactone; 4-Methylmuconolactone; Toluene-cis-dihydrodiol; Toluene-4-sulfonate; 4-Sulfobenzyl alcohol; 4-Sulfobenzaldehyde; 4-Methylcatechol; Benzylsuccinate; Benzylsuccinyl-CoA; E-Phenylitaconyl-CoA; (2S)-[(R)-Hydroxy(phenyl)methyl]succinyl-CoA; (S)-2-Benzoylsuccinyl-CoA; 2,4-Dimethylphenol; 2,4-Dichlorotoluene; 4,6-Dichloro-3-methyl-cis-1,2-dihydroxycyclohexa-3,5-diene; 4,6-Dichloro-3-methylcatechol; 3,5-Dichloro-2-methylmuconate; 2-Chloro-5-methyl-cis-dienelactone; 2-Chloro-5-methylmaleylacetate; 5-Methylmaleylacetate; 2-Methyl-3-oxoadipate; 3,5-Dichloro-2-methylmuconolactone; 3-Chloro-2-methyldienelactone; 3-Chloro-2-methylmaleylacetate; 4-Methyl-3-oxoadipate-enol-lactone; 4-Methyl-3-oxoadipate; 4-Hydroxy-3-methylbenzaldehyde; 4-Hydroxy-3-methylbenzoate; 4-Hydroxyisophthalate

## Related pathways
Benzoate degradation; Xylene degradation
